# Lipoic acid metabolism - Streptococcus pneumoniae 70585 (serotype 5)
KEGG pathway snm00785
Organism: Streptococcus pneumoniae 70585 (serotype 5) (Prokaryotes > Bacteria > Bacilli > Streptococcus)
The steps and any description are KEGG's general ones. This genome's genes are matched to them by orthology.
Class: Metabolism > Metabolism of cofactors and vitamins

Pyruvate oxidation, pyruvate => acetyl-CoA (module M00307, complete in this genome)
1. Pyruvate + Thiamin diphosphate => 2-(alpha-Hydroxyethyl)thiamine diphosphate. Pyruvate + Thiamin diphosphate <=> 2-(alpha-Hydroxyethyl)thiamine diphosphate + CO2 (R00014, EC 1.2.4.1). Catalysed by pyruvate dehydrogenase E1 component subunit alpha: SP70585_1216; pyruvate dehydrogenase E1 component subunit beta: SP70585_1215.
2. 2-(alpha-Hydroxyethyl)thiamine diphosphate + Enzyme N6-(lipoyl)lysine <=> [Dihydrolipoyllysine-residue acetyltransferase] S-acetyldihydrolipoyllysine + Thiamin diphosphate (R03270, EC 1.2.4.1). Catalysed by pyruvate dehydrogenase E1 component subunit alpha: SP70585_1216; pyruvate dehydrogenase E1 component subunit beta: SP70585_1215.
3. [Dihydrolipoyllysine-residue acetyltransferase] S-acetyldihydrolipoyllysine => Acetyl-CoA + Enzyme N6-(dihydrolipoyl)lysine. Acetyl-CoA + Enzyme N6-(dihydrolipoyl)lysine <=> CoA + [Dihydrolipoyllysine-residue acetyltransferase] S-acetyldihydrolipoyllysine (R02569, EC 2.3.1.12). Catalysed by pyruvate dehydrogenase E2 component (dihydrolipoyllysine-residue acetyltransferase): SP70585_1214.
Alternative to steps 1-3: Pyruvate => Acetyl-CoA. Pyruvate + CoA + NAD+ <=> Acetyl-CoA + CO2 + NADH + H+ (R00209, EC 1.2.1.104). Catalysed by pyruvate dehydrogenase E1 component subunit alpha: SP70585_1216; pyruvate dehydrogenase E1 component subunit beta: SP70585_1215; dihydrolipoyl dehydrogenase: lpdA (SP70585_1213); pyruvate dehydrogenase E2 component (dihydrolipoyllysine-residue acetyltransferase): SP70585_1214.
4. Enzyme N6-(dihydrolipoyl)lysine <=> Enzyme N6-(lipoyl)lysine. Enzyme N6-(dihydrolipoyl)lysine + NAD+ <=> Enzyme N6-(lipoyl)lysine + NADH + H+ (R07618, EC 1.8.1.4). Catalysed by dihydrolipoyl dehydrogenase: lpdA.

Further reactions
Dihydrolipoylprotein <=> Lipoylprotein. Dihydrolipoylprotein + NAD+ <=> Lipoylprotein + NADH + H+ (R03815, EC 1.8.1.4). Catalysed by dihydrolipoyl dehydrogenase: lpdA.
(R)-Lipoate => Lipoyl-AMP. ATP + (R)-Lipoate <=> Diphosphate + Lipoyl-AMP (R07770, EC 6.3.1.20). Catalysed by lipoate---protein ligase: SP70585_1212.
Octanoic acid => [Lipoyl-carrier protein E2]-N6-octanoyl-L-lysine. ATP + Octanoic acid + Lipoyl-carrier protein E2 <=> [Lipoyl-carrier protein E2]-N6-octanoyl-L-lysine + AMP + Diphosphate (R12429, EC 6.3.1.20). Catalysed by lipoate---protein ligase: SP70585_1212.
(R)-Lipoate => Lipoylprotein. ATP + (R)-Lipoate + Glycine cleavage system H <=> Lipoylprotein + AMP + Diphosphate (R12433, EC 6.3.1.20). Catalysed by lipoate---protein ligase: SP70585_1212.
Dihydrolipoate => Dihydrolipoyl-AMP. ATP + Dihydrolipoate <=> Dihydrolipoyl-AMP + Diphosphate (R12434). Catalysed by lipoate---protein ligase: SP70585_1212.
(R)-Lipoate => Enzyme N6-(lipoyl)lysine. ATP + (R)-Lipoate + Lipoyl-carrier protein E2 <=> Enzyme N6-(lipoyl)lysine + AMP + Diphosphate (R12449, EC 6.3.1.20). Catalysed by lipoate---protein ligase: SP70585_1212.

Modules complete in this genome
Pyruvate oxidation, pyruvate => acetyl-CoA (M00307)
